sucrose degradation II (sucrose synthase) in an organism or community that the file does not name
Subsystem of output_orthofinder_from_UTI89 (PaulineGHG/aucomana), a genome-scale metabolic model of an organism or community that the file does not name. It holds 4 reactions and 5 genes.

reaction | equation | compartment | EC | gene rule | PMID
hypothetical protein | β-D-fructofuranose + ATP => H+ + β-D-fructofuranose 6-phosphate + ADP | cytosol | - | (ECIAI1_2427) or (ECIAI1_2427) | -
glucose-6-phosphate isomerase | D-glucopyranose 6-phosphate <=> β-D-fructofuranose 6-phosphate | cytosol | - | ECIAI1_4250 | -
putative UTP--glucose-1-phosphate uridylyltransferase | α-D-glucopyranose 1-phosphate + H+ + UTP <=> UDP-α-D-glucose + diphosphate | cytosol | - | (ECIAI1_1256) or (ECIAI1_2116) | -
phosphoglucomutase | α-D-glucopyranose 1-phosphate <=> D-glucopyranose 6-phosphate | cytosol | - | ECIAI1_0667 | -

Genes: ECIAI1_2427, ECIAI1_1256, ECIAI1_2116, ECIAI1_4250, ECIAI1_0667